Pyruvate metabolism in Helicobacter pylori Hp P 25d
Subsystem of AGORA2 Helicobacter pylori Hp P 25d, a genome-scale metabolic model of Helicobacter pylori Hp P 25d, version 2.01. It holds 9 reactions and 17 genes.
Reactions are grouped by the subsystem they have in other AGORA2 strains.

1. Acetyl-CoA:carbon-dioxide ligase (ADP-forming), EC 6.4.1.2
   Acetyl-CoA + Carboxybiotin-carboxyl-carrier protein -> Holocarboxylase (biotin covalent bound to Lys residue of apoC) + Malonyl-CoA  (cytoplasm)
   Genes: AYS40_RS06515 and AYS40_RS04570

2. acetate kinase, EC 2.7.2.1
   Acetate + ATP <-> Acetyl phosphate + ADP  (cytoplasm)
   Genes: WP_000404802.1 or AYS40_RS06285

3. phosphotransacetylase, EC 2.3.1.8
   Acetyl-CoA + hydrogenphosphate <-> Acetyl phosphate + Coenzyme A  (cytoplasm)
   Genes: AYS40_RS06290 or WP_001191484.1

4. Acyl-CoA hydrolase
   Acyl coenzyme A + Water <-> R total + Coenzyme A + 2 proton  (cytoplasm)
   Genes: AYS40_RS06210

5. (R)-Acetoin racemase
   (R)-Acetoin <-> (S)-Acetoin  (cytoplasm)
   Genes: AYS40_RS00745 or WP_000861414.1

6. (S)-alpha-hydroxyglutarate dehydrogenase
   Nicotinamide adenine dinucleotide + (S)-2-Hydroxyglutarate <-> 2-Oxoglutarate + proton + Nicotinamide adenine dinucleotide - reduced  (cytoplasm)
   Genes: WP_000285056.1

7. alcohol dehydrogenase (glycerol), EC 1.1.1.1
   D-Glyceraldehyde + proton + Nicotinamide adenine dinucleotide - reduced <-> Glycerol + Nicotinamide adenine dinucleotide  (cytoplasm)
   Genes: AYS40_RS00700 or AYS40_RS03790

8. Pyruvate-flavodoxin oxidoreductase (EC 1.2.7.-), EC 1.2.7.1
   Acetyl-CoA + Carbon dioxide + Reduced ferredoxin <-> Coenzyme A + Oxidized ferredoxin + proton + Pyruvate  (cytoplasm)
   Genes: AYS40_RS07555 or AYS40_RS07570 or AYS40_RS07565 or AYS40_RS07560

9. 2-aceto-2-hydroxybutanoate synthase, EC 2.2.1.6
   2-Oxobutanoate + proton + Pyruvate -> (S)-2-Aceto-2-hydroxybutanoate + Carbon dioxide  (cytoplasm)
   Genes: WP_001232628.1

Genes: AYS40_RS06515, AYS40_RS04570, WP_001232628.1, WP_000404802.1, AYS40_RS06285, AYS40_RS06210, AYS40_RS00745, WP_000861414.1, WP_000285056.1, AYS40_RS00700, AYS40_RS03790, AYS40_RS07555, AYS40_RS07570, AYS40_RS07565, AYS40_RS07560, AYS40_RS06290, WP_001191484.1